One subsystem of JB_bin_11_pep (JianfengLiu1/Biohydrogen_GEMs_iMeta), a genome-scale metabolic model of an organism or community that the file does not name: 6 reactions and 3 genes.
The model file names no subsystems; reactions are grouped by the subsystem or pathway that their identifiers have in BiGG, VMH, KEGG or MetaCyc, so a group may be only a fragment of its pathway.

1. Acyl Carrier Protein Synthase, EC 3.6.1.-
   CoA + H2O -> 2 H+ + Pantetheine 4'-phosphate + Adenosine 3',5'-bisphosphate  (cytosol)

2. Adenosylcobinamide-phosphate synthase, EC 6.3.1.10
   Adenosyl-cobyric acid + 1-Aminopropan-2-ol + ATP -> Adenosyl cobinamide + ADP + H+ + Phosphate  (cytosol)
   Genes: JB_bin_11_GM000781

3. Hydroxymethylpyrimidine kinase (CTP)
   4-Amino-5-hydroxymethyl-2-methylpyrimidine + CTP -> 4-Amino-2-methyl-5-phosphomethylpyrimidine + CDP + H+  (cytosol)
   Genes: JB_bin_11_GM001646

4. Hydroxymethylpyrimidine kinase (UTP)
   4-Amino-5-hydroxymethyl-2-methylpyrimidine + UTP -> 4-Amino-2-methyl-5-phosphomethylpyrimidine + H+ + UDP  (cytosol)
   Genes: JB_bin_11_GM001646

5. Hydroxymethylpyrimidine kinase (GTP)
   4-Amino-5-hydroxymethyl-2-methylpyrimidine + GTP -> 4-Amino-2-methyl-5-phosphomethylpyrimidine + GDP + H+  (cytosol)
   Genes: JB_bin_11_GM001646

6. Phosphopantothenate-cysteine ligase, EC 6.3.2.5
   D-4'-Phosphopantothenate + CTP + L-Cysteine -> N-((R)-4-Phosphopantothenoyl)-L-cysteine + CDP + H+ + Phosphate  (cytosol)
   Genes: JB_bin_11_GM000193

Subsystem: Vitamins and Cofactor Biosynthesis